TannulataAnkara (maureencarey/paradigm): tRNA charging
Organism: an organism or community that the file does not name
20 reactions and 35 genes.
The model file names no subsystems; reactions are grouped by the subsystem or pathway that their identifiers have in BiGG, VMH, KEGG or MetaCyc, so a group may be only a fragment of its pathway.

1. Alanyl-tRNA synthetase, EC 6.1.1.7
   L-Alanine + ATP + TRNA(Ala) -> L-Alanyl-tRNA(Ala) + AMP + Diphosphate  (cytosol)
   Genes: TA16780-t26_1-p1

2. Arginyl-tRNA synthetase, EC 6.1.1.19
   L-Arginine + ATP + TRNA(Arg) -> AMP + L-Arginyl-tRNA(Arg) + Diphosphate  (cytosol)
   Genes: TA08180-t26_1-p1

3. Aspartyl-tRNA synthetase, EC 6.1.1.23, 6.1.1.12
   L-Aspartate + ATP + TRNA(Asp) -> AMP + L-Aspartyl-tRNA(Asp) + Diphosphate  (cytosol)
   Genes: TA04845-t26_1-p1

4. Lysyl-tRNA synthetase, EC 6.1.1.6
   ATP + L-Lysine + TRNA(Lys) -> AMP + L-Lysine-tRNA (Lys) + Diphosphate  (cytosol)
   Genes: TA04275-t26_1-p1 or TA08620-t26_1-p1

5. Valyl-tRNA synthetase, EC 6.1.1.9
   ATP + TRNA(Val) + L-Valine -> AMP + Diphosphate + L-Valyl-tRNA(Val)  (cytosol)
   Genes: TA05325-t26_1-p1 or TA09105-t26_1-p1 or TA10235-t26_1-p1

6. Phenylalanyl-tRNA synthetase, EC 6.1.1.20
   ATP + L-Phenylalanine + TRNA(Phe) -> AMP + L-Phenylalanyl-tRNA(Phe) + Diphosphate  (cytosol)
   Genes: (TA10840-t26_1-p1 and TA11150-t26_1-p1) or TA10840-t26_1-p1 or TA11685-t26_1-p1

7. Seryl-tRNA synthetase (selenocystein), EC 6.1.1.11
   ATP + L-Serine + TRNA(SeCys) -> AMP + Diphosphate + L-Seryl-tRNA(Sec)  (cytosol)
   Genes: TA03465-t26_1-p1 or TA19195-t26_1-p1

8. Cysteinyl-tRNA synthetase, EC 6.1.1.15, 6.1.1.16
   ATP + L-Cysteine + TRNA(Cys) -> AMP + L-Cysteinyl-tRNA(Cys) + Diphosphate  (cytosol)
   Genes: TA03175-t26_1-p1 or TA10995-t26_1-p1

9. Leucyl-tRNA synthetase, EC 6.1.1.4
   ATP + L-Leucine + TRNA(Leu) -> AMP + L-Leucyl-tRNA(Leu) + Diphosphate  (cytosol)
   Genes: TA04430-t26_1-p1 or TA05325-t26_1-p1 or TA10995-t26_1-p1

10. Methionyl-tRNA synthetase, EC 6.1.1.10
   ATP + L-Methionine + TRNA(Met) -> AMP + L-Methionyl-tRNA (Met) + Diphosphate  (cytosol)
   Genes: TA05325-t26_1-p1 or TA10995-t26_1-p1 or TA11475-t26_1-p1

11. Threonyl-tRNA synthetase, EC 6.1.1.3
   ATP + L-Threonine + TRNA(Thr) -> AMP + Diphosphate + L-Threonyl-tRNA(Thr)  (cytosol)
   Genes: TA06605-t26_1-p1

12. Tryptophanyl-tRNA synthetase, EC 6.1.1.2
   ATP + TRNA(Trp) + L-Tryptophan -> AMP + Diphosphate + L-Tryptophanyl-tRNA(Trp)  (cytosol)
   Genes: TA10040-t26_1-p1 or TA20460-t26_1-p1

13. Asparaginyl-tRNA synthetase, EC 6.1.1.22
   L-Asparagine + ATP + TRNA Asn C10H17O10PR2 -> AMP + L-Asparaginyl-tRNA(Asn) + Diphosphate  (cytosol)
   Genes: TA04845-t26_1-p1 or TA05825-t26_1-p1 or TA14880-t26_1-p1

14. Glutaminyl-tRNA synthetase, EC 6.1.1.18
   ATP + L-Glutamine + TRNA(Gln) -> AMP + L-Glutaminyl-tRNA(Gln) + Diphosphate  (cytosol)
   Genes: (TA11065-t26_1-p1 and TA19745-t26_1-p1) or TA12530-t26_1-p1 or TA17035-t26_1-p1

15. Glycyl-tRNA synthetase, EC 6.1.1.14
   ATP + Glycine + TRNA(Gly) -> AMP + Glycyl-tRNA(Gly) + Diphosphate  (cytosol)
   Genes: TA20715-t26_1-p1

16. Histidyl-tRNA synthetase, EC 6.1.1.21
   ATP + L-Histidine + TRNA(His) -> AMP + L-Histidyl-tRNA(His) + Diphosphate  (cytosol)
   Genes: TA13155-t26_1-p1 or TA19080-t26_1-p1

17. Isoleucyl-tRNA synthetase, EC 6.1.1.5
   ATP + L-Isoleucine + TRNA(Ile) -> AMP + L-Isoleucyl-tRNA(Ile) + Diphosphate  (cytosol)
   Genes: TA05325-t26_1-p1 or TA12460-t26_1-p1 or TA13750-t26_1-p1

18. Prolyl-tRNA synthetase, EC 6.1.1.15
   ATP + L-Proline + TRNA(Pro) -> AMP + Diphosphate + L-Prolyl-tRNA(Pro)  (cytosol)
   Genes: TA12695-t26_1-p1 or TA19220-t26_1-p1

19. Seryl-tRNA synthetase, EC 6.1.1.11
   ATP + L-Serine + TRNA(Ser) -> AMP + Diphosphate + L-Seryl-tRNA(Ser)  (cytosol)
   Genes: TA03465-t26_1-p1 or TA19195-t26_1-p1

20. Tyrosyl-tRNA synthetase, EC 6.1.1.1
   ATP + TRNA(Tyr) + L-Tyrosine -> AMP + Diphosphate + L-Tyrosyl-tRNA(Tyr)  (cytosol)
   Genes: TA06885-t26_1-p1 or TA08075-t26_1-p1

Genes: TA16780-t26_1-p1, TA08180-t26_1-p1, TA04845-t26_1-p1, TA04275-t26_1-p1, TA08620-t26_1-p1, TA05325-t26_1-p1, TA09105-t26_1-p1, TA10235-t26_1-p1, TA10840-t26_1-p1, TA11150-t26_1-p1, TA11685-t26_1-p1, TA03465-t26_1-p1, TA19195-t26_1-p1, TA03175-t26_1-p1, TA10995-t26_1-p1, TA04430-t26_1-p1, TA11475-t26_1-p1, TA06605-t26_1-p1, TA10040-t26_1-p1, TA20460-t26_1-p1, TA05825-t26_1-p1, TA14880-t26_1-p1, TA11065-t26_1-p1, TA19745-t26_1-p1, TA12530-t26_1-p1, TA17035-t26_1-p1, TA20715-t26_1-p1, TA13155-t26_1-p1, TA19080-t26_1-p1, TA12460-t26_1-p1, TA13750-t26_1-p1, TA12695-t26_1-p1, TA19220-t26_1-p1, TA06885-t26_1-p1, TA08075-t26_1-p1